Cardiolipin Biosynthesis CL(12:0/a-13:0/i-13:0/i-22:0) (SMP0191942)

Organism: Homo sapiens
Category: Metabolite Pathway / Metabolic

Summary
Cardiolipin (CL) is an important component of the inner mitochondrial membrane where it constitutes about 20% of the total lipid composition. It is essential for the optimal function of numerous enzymes that are involved in mitochondrial energy metabolism (Wikipedia). Cardiolipin biosynthesis occurs mainly in the mitochondria, but there also exists an alternative synthesis route for CDP-diacylglycerol that takes place in the endoplasmic reticulum. This second route may supplement this pathway. All membrane-localized enzymes are coloured dark green in the image. First, dihydroxyacetone phosphate (or glycerone phosphate) from glycolysis is used by the cytosolic enzyme glycerol-3-phosphate dehydrogenase [NAD(+)] to synthesize sn-glycerol 3-phosphate. Second, the mitochondrial outer membrane enzyme glycerol-3-phosphate acyltransferase esterifies an acyl-group to the sn-1 position of sn-glycerol 3-phosphate to form 1-acyl-sn-glycerol 3-phosphate (lysophosphatidic acid or LPA). Third, the enzyme 1-acyl-sn-glycerol-3-phosphate acyltransferase converts LPA into phosphatidic acid (PA or 1,2-diacyl-sn-glycerol 3-phosphate) by esterifying an acyl-group to the sn-2 position of the glycerol backbone. PA is then transferred to the inner mitochondrial membrane to continue cardiolipin synthesis. Fourth, magnesium-dependent phosphatidate cytidylyltransferase catalyzes the conversion of PA into CDP-diacylglycerol. Fifth, CDP-diacylglycerol--glycerol-3-phosphate 3-phosphatidyltransferase synthesizes phosphatidylglycerophosphate (PGP). Sixth, phosphatidylglycerophosphatase and protein-tyrosine phosphatase dephosphorylates PGP to form phosphatidylglycerol (PG). Last, cardiolipin synthase catalyzes the synthesis of cardiolipin by transferring a phosphatidyl group from a second CDP-diacylglycerol to PG. It requires a divalent metal cation cofactor.

Proteins
Glycerol-3-phosphate dehydrogenase [NAD(+)], cytoplasmic (GPD1, P21695); 1-Acyl-sn-glycerol-3-phosphate acyltransferase epsilon (AGPAT5, Q9NUQ2); Phosphatidate cytidylyltransferase 2 (CDS2, O95674); CDP-diacylglycerol--glycerol-3-phosphate 3-phosphatidyltransferase, mitochondrial (PGS1, Q32NB8); Phosphatidylglycerophosphatase and protein-tyrosine phosphatase 1 (PTPMT1, Q8WUK0); Cardiolipin synthase (CRLS1, Q9UJA2); Glycerol-3-phosphate acyltransferase

Genes in the diagram
GPAM

Metabolites
Anteisotridecanoyl-CoA; CDP-DG(i-13:0/i-22:0); Coenzyme A; Cytidine monophosphate; Cytidine triphosphate; Dihydroxyacetone phosphate; Glycerol 3-phosphate; Hydrogen Ion; Lauroyl-CoA; LysoPA(12:0/0:0); NAD; NADH; PG(16:0/16:0); Phosphate; Pyrophosphate; Water

Reactions among these elements
1. Dihydroxyacetone phosphate + NADH => Glycerol 3-phosphate + NAD; catalysed by Glycerol-3-phosphate dehydrogenase [NAD(+)], cytoplasmic (GPD1)
2. Lauroyl-CoA + Glycerol 3-phosphate => Coenzyme A + LysoPA(12:0/0:0); catalysed by Glycerol-3-phosphate acyltransferase (GPAM), glycerol-3-phosphate acyltransferase

References
PMID 16678169, PMID 21173190, PMID 22409430, PMID 16460752, PMID 24549054, PMID 7772607, PMID 14702039, PMID 17974005